stearate biosynthesis II (bacteria and plants) in an organism or community that the file does not name
Subsystem of GCA_025147485.1 (dienerlab/2026_strain_course), a genome-scale metabolic model of an organism or community that the file does not name. It holds 114 reactions and 10 genes.

- ATP + CoA + Butyrate => H+ + AMP + PPi + Butyryl-CoA in the cytosol. Butanoate:CoA ligase (AMP-forming) (EC 6.2.1.2, 6.2.1.3), encoded by CP102263_1_461 or CP102263_1_597 or CP102263_1_758.
- ATP + CoA + Palmitate => H+ + AMP + PPi + Palmitoyl-CoA in the cytosol. Palmitate:CoA ligase (AMP-forming) (EC 6.2.1.2, 6.2.1.3), encoded by CP102263_1_461 or CP102263_1_597 or CP102263_1_758.
- ATP + CoA + fa1 => AMP + PPi + fa1coa in the cytosol. FACOAL140(ISO) (EC 6.2.1.2, 6.2.1.3), encoded by CP102263_1_461 or CP102263_1_597 or CP102263_1_758.
- ATP + CoA + fa4 => AMP + PPi + fa4coa in the cytosol. FACOAL150(anteiso) (EC 6.2.1.2, 6.2.1.3), encoded by CP102263_1_461 or CP102263_1_597 or CP102263_1_758.
- ATP + CoA + fa3 => AMP + PPi + fa3coa in the cytosol. FACOAL150(ISO) (EC 6.2.1.2, 6.2.1.3), encoded by CP102263_1_461 or CP102263_1_597 or CP102263_1_758.
- ATP + CoA + fa6 => AMP + PPi + fa6coa in the cytosol. FACOAL160(ISO) (EC 6.2.1.2, 6.2.1.3), encoded by CP102263_1_461 or CP102263_1_597 or CP102263_1_758.
- ATP + CoA + fa12 => AMP + PPi + fa12coa in the cytosol. FACOAL170(anteiso) (EC 6.2.1.2, 6.2.1.3), encoded by CP102263_1_461 or CP102263_1_597 or CP102263_1_758.
- ATP + CoA + fa11 => AMP + PPi + fa11coa in the cytosol. FACOAL170(ISO) (EC 6.2.1.2, 6.2.1.3), encoded by CP102263_1_461 or CP102263_1_597 or CP102263_1_758.
- H+ + NADH + (2E)-Dodecenoyl-[acp] => NAD + Dodecanoyl-ACP in the cytosol. Dodecanoyl-[acyl-carrier protein]:malonyl-CoA C-acyltransferase(decarboxylating, oxoacyl- and enoyl-reducing) (EC 2.3.1.85, 2.3.1.86), encoded by CP102263_1_461 or CP102263_1_597 or CP102263_1_758.
- H+ + Dodecanoyl-ACP + Malonyl-acyl-carrierprotein- => CO2 + 3-oxotetradecanoyl-acp + ACP in the cytosol. dodecanoyl-[acyl-carrier-protein]:malonyl-[acyl-carrier-protein] C-acyltransferase (decarboxylating) (EC 2.3.1.85, 2.3.1.86), encoded by CP102263_1_1117 or CP102263_1_3416 or CP102263_1_368 or CP102263_1_461 or CP102263_1_597 or CP102263_1_758.
- NADP + HMA <=> H+ + NADPH + 3-oxotetradecanoyl-acp in the cytosol. (3R)-3-Hydroxytetradecanoyl-[acyl-carrier-protein]:NADP+ oxidoreductase (EC 2.3.1.85, 2.3.1.86), encoded by CP102263_1_1334 or CP102263_1_461 or CP102263_1_597 or CP102263_1_758.
- H2O + Dodecanoyl-ACP => H+ + ACP + ddca in the cytosol. Dodecanoyl-[acyl-carrier-protein] hydrolase (EC 3.1.2.21), encoded by CP102263_1_1448 or CP102263_1_3576.
- ATP + CoA + ddca => H+ + AMP + PPi + Lauroyl-CoA in the cytosol. acyl-coenzyme A ligase (EC 6.2.1.2, 6.2.1.3), encoded by CP102263_1_461 or CP102263_1_597 or CP102263_1_758.
- (R)-3-Hydroxybutanoyl-[acyl-carrier protein] => H2O + But-2-enoyl-[acyl-carrier protein] in the cytosol. (3R)-3-Hydroxybutanoyl-[acyl-carrier-protein] hydro-lyase (EC 4.2.1.59), encoded by CP102263_1_1678.
- H+ + NADH + But-2-enoyl-[acyl-carrier protein] => NAD + Butyryl-ACP in the cytosol. Butyryl-[acyl-carrier protein]:malonyl-CoA C-acyltransferase(decarboxylating, oxoacyl- and enoyl-reducing) (EC 2.3.1.85, 2.3.1.86), encoded by CP102263_1_461 or CP102263_1_597 or CP102263_1_758.
- H+ + Butyryl-ACP + Malonyl-acyl-carrierprotein- => CO2 + 3-Oxohexanoyl-[acp] + ACP in the cytosol. butyryl-[acyl-carrier protein]:malonyl-[acyl-carrier-protein] C-acyltransferase (decarboxylating) (EC 2.3.1.85, 2.3.1.86), encoded by CP102263_1_1117 or CP102263_1_3416 or CP102263_1_368 or CP102263_1_461 or CP102263_1_597 or CP102263_1_758.
- NADP + D-3-Hydroxyhexanoyl-[acp] <=> H+ + NADPH + 3-Oxohexanoyl-[acp] in the cytosol. (3R)-3-Hydroxyhexanoyl-[acyl-carrier-protein]:NADP+ oxidoreductase (EC 2.3.1.85, 2.3.1.86), encoded by CP102263_1_1334 or CP102263_1_461 or CP102263_1_597 or CP102263_1_758.
- (R)-3-Hydroxyacyl-[acyl-carrier protein] <=> H2O + But-2-enoyl-[acyl-carrier protein] in the cytosol. 3-hydroxyacyl-[acyl-carrier-protein] dehydratase (n-C4:0) (EC 4.2.1.59), encoded by CP102263_1_1678.
- D-3-Hydroxyhexanoyl-[acp] <=> H2O + (2E)-Hexenoyl-[acp] in the cytosol. (3R)-3-Hydroxybutanoyl-[acyl-carrier-protein] hydro-lyase (EC 2.3.1.85, 2.3.1.86), encoded by CP102263_1_1678 or CP102263_1_461 or CP102263_1_597 or CP102263_1_758.
- H+ + NADH + (2E)-Hexenoyl-[acp] => NAD + Hexanoyl-ACP in the cytosol. Hexanoyl-[acyl-carrier protein]:malonyl-CoA C-acyltransferase(decarboxylating, oxoacyl- and enoyl-reducing) (EC 2.3.1.85, 2.3.1.86), encoded by CP102263_1_461 or CP102263_1_597 or CP102263_1_758.
- H+ + Hexanoyl-ACP + Malonyl-acyl-carrierprotein- => CO2 + 3-oxooctanoyl-acp + ACP in the cytosol. hexanoyl-[acyl-carrier protein]:malonyl-[acyl-carrier-protein] C-acyltransferase (decarboxylating) (EC 2.3.1.85, 2.3.1.86), encoded by CP102263_1_1117 or CP102263_1_3416 or CP102263_1_368 or CP102263_1_461 or CP102263_1_597 or CP102263_1_758.
- NADP + (R)-3-Hydroxyoctanoyl-[acyl-carrier protein] <=> H+ + NADPH + 3-oxooctanoyl-acp in the cytosol. (3R)-3-Hydroxyoctanoyl-[acyl-carrier-protein]:NADP+ oxidoreductase (EC 2.3.1.85, 2.3.1.86), encoded by CP102263_1_1334 or CP102263_1_461 or CP102263_1_597 or CP102263_1_758.
- R-3-hydroxypalmitoyl-acyl-carrierprotein- <=> H2O + (2E)-Hexadecenoyl-[acp] in the cytosol. (3R)-3-Hydroxypalmitoyl-[acyl-carrier-protein] hydro-lyase (EC 2.3.1.85, 2.3.1.86), encoded by CP102263_1_1678 or CP102263_1_461 or CP102263_1_597 or CP102263_1_758.
- H+ + NADH + (2E)-Hexadecenoyl-[acp] => NAD + hexadecanoyl-acp in the cytosol. Hexadecanoyl-[acyl-carrier protein]:malonyl-CoA C-acyltransferase(decarboxylating, oxoacyl- and enoyl-reducing) (EC 2.3.1.85, 2.3.1.86), encoded by CP102263_1_461 or CP102263_1_597 or CP102263_1_758.
- H+ + NADH + (2E)-Hexadecenoyl-[acp] => NAD + Palmitoyl-ACP in the cytosol. trans hexadecenoyl-[acp] reductase (EC 1.3.1.9), no gene assigned.
- H+ + Malonyl-acyl-carrierprotein- + Palmitoyl-ACP => CO2 + ACP + 3-Oxooctadecanoyl-[acyl-carrier protein] in the cytosol. 3-oxoacyl-[acyl-carrier-protein] synthase (n-C18:0) (EC 2.3.1.179, 2.3.1.41), encoded by CP102263_1_1117.
- H+ + NADPH + 3-Oxooctadecanoyl-[acyl-carrier protein] <=> NADP + R-3-Hydroxyoctadecanoyl-acyl-carrierprotein- in the cytosol. 3-oxoacyl-[acyl-carrier-protein] reductase (n-C18:0) (EC 1.1.1.100), encoded by CP102263_1_1334.
- R-3-Hydroxyoctadecanoyl-acyl-carrierprotein- => H2O + trans-octadec-2-enoyl-[acyl-carrier protein] in the cytosol. 3-hydroxyacyl-[acyl-carrier-protein] dehydratase (n-C18:0) (EC 4.2.1.59), encoded by CP102263_1_1678.
- (R)-3-Hydroxyoctanoyl-[acyl-carrier protein] => H2O + (2E)-Octenoyl-[acp] in the cytosol. (3R)-3-Hydroxybutanoyl-[acyl-carrier-protein] hydro-lyase (EC 2.3.1.85, 2.3.1.86), encoded by CP102263_1_1678 or CP102263_1_461 or CP102263_1_597 or CP102263_1_758.
- H+ + NADH + (2E)-Octenoyl-[acp] => NAD + Octanoyl-ACP in the cytosol. Octanoyl-[acyl-carrier protein]:malonyl-CoA C-acyltransferase(decarboxylating, oxoacyl- and enoyl-reducing) (EC 2.3.1.85, 2.3.1.86), encoded by CP102263_1_461 or CP102263_1_597 or CP102263_1_758.
- H+ + Octanoyl-ACP + Malonyl-acyl-carrierprotein- => CO2 + 3-oxodecanoyl-acp + ACP in the cytosol. Octanoyl-[acyl-carrier protein]:malonyl-[acyl-carrier-protein] C-acyltransferase (decarboxylating) (EC 2.3.1.85, 2.3.1.86), encoded by CP102263_1_1117 or CP102263_1_3416 or CP102263_1_368 or CP102263_1_461 or CP102263_1_597 or CP102263_1_758.
- H+ + NADPH + 3-oxodecanoyl-acp => NADP + (R)-3-Hydroxydecanoyl-[acyl-carrier protein] in the cytosol. (3R)-3-Hydroxydecanoyl-[acyl-carrier-protein]:NADP+ oxidoreductase (EC 2.3.1.85, 2.3.1.86), encoded by CP102263_1_1334 or CP102263_1_461 or CP102263_1_597 or CP102263_1_758.
- (R)-3-Hydroxydecanoyl-[acyl-carrier protein] <=> H2O + (2E)-Decenoyl-[acp] in the cytosol. (3R)-3-Hydroxybutanoyl-[acyl-carrier-protein] hydro-lyase (EC 2.3.1.85, 2.3.1.86), encoded by CP102263_1_1678 or CP102263_1_461 or CP102263_1_597 or CP102263_1_758.
- H+ + NADH + (2E)-Decenoyl-[acp] => NAD + Decanoyl-ACP in the cytosol. Decanoyl-[acyl-carrier protein]:malonyl-CoA C-acyltransferase(decarboxylating, oxoacyl- and enoyl-reducing) (EC 2.3.1.85, 2.3.1.86), encoded by CP102263_1_461 or CP102263_1_597 or CP102263_1_758.
- H+ + Decanoyl-ACP + Malonyl-acyl-carrierprotein- => CO2 + 3-oxododecanoyl-acp + ACP in the cytosol. Decanoyl-[acyl-carrier protein]:malonyl-[acyl-carrier-protein] C-acyltransferase (decarboxylating) (EC 2.3.1.85, 2.3.1.86), encoded by CP102263_1_1117 or CP102263_1_3416 or CP102263_1_368 or CP102263_1_461 or CP102263_1_597 or CP102263_1_758.
- NADP + D-3-Hydroxydodecanoyl-[acp] <=> H+ + NADPH + 3-oxododecanoyl-acp in the cytosol. (3R)-3-Hydroxydodecanoyl-[acyl-carrier-protein]:NADP+ oxidoreductase (EC 2.3.1.85, 2.3.1.86), encoded by CP102263_1_1334 or CP102263_1_461 or CP102263_1_597 or CP102263_1_758.
- H2O + Decanoyl-ACP => H+ + ACP + Decanoate in the cytosol. fatty-acyl-ACP hydrolase (EC 3.1.2.14), no gene assigned.
- ATP + CoA + Decanoate => H+ + AMP + PPi + Decanoyl-CoA in the cytosol. fatty-acid--CoA ligase (decanoate), peroxisomal (EC 6.2.1.2, 6.2.1.3), encoded by CP102263_1_461 or CP102263_1_597 or CP102263_1_758.
- H2O + Octanoyl-ACP => H+ + ACP + octanoate in the cytosol. fatty-acyl-ACP hydrolase (EC 3.1.2.14), no gene assigned.
- ATP + CoA + octanoate => H+ + AMP + PPi + Octanoyl-CoA in the cytosol. octanoyl-CoA ligase (EC 6.2.1.2, 6.2.1.3), encoded by CP102263_1_461 or CP102263_1_597 or CP102263_1_758.
- HMA <=> H2O + (2E)-Tetradecenoyl-[acp] in the cytosol. (3R)-3-Hydroxypalmitoyl-[acyl-carrier-protein] hydro-lyase (EC 2.3.1.85, 2.3.1.86), encoded by CP102263_1_1678 or CP102263_1_461 or CP102263_1_597 or CP102263_1_758.
- H+ + NADH + (2E)-Tetradecenoyl-[acp] => NAD + Myristoyl-ACP in the cytosol. Tetradecanoyl-[acyl-carrier protein]:malonyl-CoA C-acyltransferase(decarboxylating, oxoacyl- and enoyl-reducing) (EC 2.3.1.85, 2.3.1.86), encoded by CP102263_1_461 or CP102263_1_597 or CP102263_1_758.
- H+ + Myristoyl-ACP + Malonyl-acyl-carrierprotein- => CO2 + 3-oxohexadecanoyl-acp + ACP in the cytosol. Tetradecanoyl-[acyl-carrier protein]:malonyl-[acyl-carrier-protein] C-acyltransferase (decarboxylating) (EC 2.3.1.85, 2.3.1.86), encoded by CP102263_1_1117 or CP102263_1_3416 or CP102263_1_368 or CP102263_1_461 or CP102263_1_597 or CP102263_1_758.
- NADP + R-3-hydroxypalmitoyl-acyl-carrierprotein- <=> H+ + NADPH + 3-oxohexadecanoyl-acp in the cytosol. (3R)-3-Hydroxypalmitoyl-[acyl-carrier-protein]:NADP+ oxidoreductase (EC 2.3.1.85, 2.3.1.86), encoded by CP102263_1_1334 or CP102263_1_461 or CP102263_1_597 or CP102263_1_758.
- H2O + Myristoyl-ACP => H+ + ACP + Myristic acid in the cytosol. fatty-acyl-ACP hydrolase (EC 3.1.2.14), no gene assigned.
- ATP + CoA + Myristic acid => H+ + AMP + PPi + Myristoyl-CoA in the cytosol. acyl-coenzyme A ligase (EC 6.2.1.2, 6.2.1.3), encoded by CP102263_1_461 or CP102263_1_597 or CP102263_1_758.
- NADP + (R)-3-Hydroxybutanoyl-[acyl-carrier protein] <=> H+ + NADPH + Acetoacetyl-ACP in the cytosol. (3R)-3-Hydroxybutanoyl-[acyl-carrier protein]:NADP+ oxidoreductase (EC 2.3.1.85, 2.3.1.86), encoded by CP102263_1_1334 or CP102263_1_461 or CP102263_1_597 or CP102263_1_758.
- H+ + Malonyl-acyl-carrierprotein- + Acetyl-ACP => CO2 + Acetoacetyl-ACP + ACP in the cytosol. Acyl-[acyl-carrier-protein]:malonyl-[acyl-carrier-protein] C-acyltransferase (decarboxylating) (EC 2.3.1.85, 2.3.1.86), encoded by CP102263_1_1117 or CP102263_1_3416 or CP102263_1_368 or CP102263_1_461 or CP102263_1_597 or CP102263_1_758.
- H+ + NADPH + 4-methyl-3-oxo-hexanoyl-ACP <=> NADP + 4-methyl-3-hydroxy-hexanoyl-ACP in the cytosol. 4-methyl-3-oxo-hexanoyl-ACP:NADP+ oxidoreductase (EC 1.1.1.100), encoded by CP102263_1_1334.
- H+ + NADPH + 6-methyl-3-oxo-octanoyl-ACP <=> NADP + 6-methyl-3-hydroxy-octanoyl-ACP in the cytosol. 6-methyl-3-oxo-octanoyl-ACP:NADP+ oxidoreductase (EC 1.1.1.100), encoded by CP102263_1_1334.
- H+ + NADPH + 8-methyl-3-oxo-decanoyl-ACP <=> NADP + 8-methyl-3-hydroxy-decanoyl-ACP in the cytosol. 8-methyl-3-oxo-decanoyl-ACP:NADP+ oxidoreductase (EC 1.1.1.100), encoded by CP102263_1_1334.
- H+ + NADPH + 10-methyl-3-oxo-dodecanoyl-ACP <=> NADP + 10-methyl-3-hydroxy-dodecanoyl-ACP in the cytosol. 10-methyl-3-oxo-dodecanoyl-ACP:NADP+ oxidoreductase (EC 1.1.1.100), encoded by CP102263_1_1334.
- H+ + NADPH + 12-methyl-3-oxo-tetra-decanoyl-ACP <=> NADP + 12-methyl-3-hydroxy-tetra-decanoyl-ACP in the cytosol. 12-methyl-3-oxo-tetra-decanoyl-ACP:NADP+ oxidoreductase (EC 1.1.1.100), encoded by CP102263_1_1334.
- H+ + NADPH + 14-methyl-3-oxo-hexa-decanoyl-ACP <=> NADP + 14-methyl-3-hydroxy-hexa-decanoyl-ACP in the cytosol. 14-methyl-3-oxo-hexa-decanoyl-ACP:NADP+ oxidoreductase (EC 1.1.1.100), encoded by CP102263_1_1334.
- H+ + NADPH + 5-methyl-3-oxo-hexanoyl-ACP <=> NADP + 5-methyl-3-hydroxy-hexanoyl-ACP in the cytosol. 5-methyl-3-oxo-hexanoyl-ACP:NADP+ oxidoreductase (EC 1.1.1.100), encoded by CP102263_1_1334.
- H+ + NADPH + 7-methyl-3-oxo-octanoyl-ACP <=> NADP + 7-methyl-3-hydroxy-octanoyl-ACP in the cytosol. 7-methyl-3-oxo-octanoyl-ACP:NADP+ oxidoreductase (EC 1.1.1.100), encoded by CP102263_1_1334.
- H+ + NADPH + 9-methyl-3-oxo-decanoyl-ACP <=> NADP + 9-methyl-3-hydroxy-decanoyl-ACP in the cytosol. 9-methyl-3-oxo-decanoyl-ACP:NADP+ oxidoreductase (EC 1.1.1.100), encoded by CP102263_1_1334.
- H+ + NADPH + 11-methyl-3-oxo-dodecanoyl-ACP <=> NADP + 11-methyl-3-hydroxy-dodecanoyl-ACP in the cytosol. 11-methyl-3-oxo-dodecanoyl-ACP:NADP+ oxidoreductase (EC 1.1.1.100), encoded by CP102263_1_1334.
- H+ + NADPH + 13-methyl-3-oxo-tetra-decanoyl-ACP <=> NADP + 13-methyl-3-hydroxy-tetra-decanoyl-ACP in the cytosol. 13-methyl-3-oxo-tetra-decanoyl-ACP:NADP+ oxidoreductase (EC 1.1.1.100), encoded by CP102263_1_1334.
- H+ + NADPH + 15-methyl-3-oxo-hexa-decanoyl-ACP <=> NADP + 15-methyl-3-hydroxy-hexa-decanoyl-ACP in the cytosol. 15-methyl-3-oxo-hexa-decanoyl-ACP:NADP+ oxidoreductase (EC 1.1.1.100), encoded by CP102263_1_1334.
- H+ + NADPH + 4-methyl-3-oxo-pentanoyl-ACP <=> NADP + 4-methyl-3-hydroxy-pentanoyl-ACP in the cytosol. 4-methyl-3-oxo-pentanoyl-ACP:NADP+ oxidoreductase (EC 1.1.1.100), encoded by CP102263_1_1334.
- H+ + NADPH + 6-methyl-3-oxo-heptanoyl-ACP <=> NADP + 6-methyl-3-hydroxy-heptanoyl-ACP in the cytosol. 6-methyl-3-oxo-heptanoyl-ACP:NADP+ oxidoreductase (EC 1.1.1.100), encoded by CP102263_1_1334.
- H+ + NADPH + 8-methyl-3-oxo-nonanoyl-ACP <=> NADP + 8-methyl-3-hydroxy-nonanoyl-ACP in the cytosol. 8-methyl-3-oxo-nonanoyl-ACP:NADP+ oxidoreductase (EC 1.1.1.100), encoded by CP102263_1_1334.
- H+ + NADPH + 10-methyl-3-oxo-undecanoyl-ACP <=> NADP + 10-methyl-3-hydroxy-undecanoyl-ACP in the cytosol. 10-methyl-3-oxo-undecanoyl-ACP:NADP+ oxidoreductase (EC 1.1.1.100), encoded by CP102263_1_1334.
- H+ + NADPH + 12-methyl-3-oxo-tridecanoyl-ACP <=> NADP + 12-methyl-3-hydroxy-tridecanoyl-ACP in the cytosol. 12-methyl-3-oxo-tridecanoyl-ACP:NADP+ oxidoreductase (EC 1.1.1.100), encoded by CP102263_1_1334.
- H+ + NADPH + 14-methyl-3-oxo-pentadecanoyl-ACP <=> NADP + 14-methyl-3-hydroxy-pentadecanoyl-ACP in the cytosol. 14-methyl-3-oxo-pentadecanoyl-ACP:NADP+ oxidoreductase (EC 1.1.1.100), encoded by CP102263_1_1334.
- H+ + NADPH + 3-Oxooctodecanoyl-ACP <=> NADP + 3-Hydroxyoctodecanoyl-ACP in the cytosol. 3-Hydroxyoctodecanoyl-ACP:NADP+ oxidoreductase (EC 1.1.1.100), encoded by CP102263_1_1334.
- H+ + NADH + trans-2,3-Dehydroacyl-[acyl-carrier protein] => NAD + Acyl-[acyl-carrier protein] in the cytosol. acyl-[acyl-carrier-protein]:NAD+ oxidoreductase (EC 1.3.1.9), no gene assigned.
- R-3-hydroxypalmitoyl-acyl-carrierprotein- <=> H2O + 2-Hexadecenoyl-[acyl-carrier protein] in the cytosol. (3R)-3-Hydroxypalmitoyl-[acyl-carrier protein] hydro-lyase (EC 4.2.1.59), encoded by CP102263_1_1678.
- H+ + NADH + (2E)-Octadecenoyl-[acp] => NAD + Stearoyl-[acyl-carrier protein] in the cytosol. rxn07579 (EC 1.3.1.9), no gene assigned.
- H2O + Stearoyl-[acyl-carrier protein] => H+ + ACP + ocdca in the cytosol. RXN-9548 (EC 3.1.2.14), no gene assigned.
- ATP + CoA + ocdca => H+ + AMP + PPi + strcoa in the cytosol. acyl-coenzyme A ligase (EC 6.2.1.2, 6.2.1.3), encoded by CP102263_1_461 or CP102263_1_597 or CP102263_1_758.
- H+ + Malonyl-acyl-carrierprotein- + cis-dec-3-enoyl-[acyl-carrier protein] => CO2 + ACP + 3-oxo-cis-dodec-5-enoyl-[acyl-carrier protein] in the cytosol. 3-oxoacyl-[acyl-carrier-protein] synthase (n-C12:1) (EC 2.3.1.179, 2.3.1.41), encoded by CP102263_1_1117.
- H+ + NADPH + 3-oxo-cis-dodec-5-enoyl-[acyl-carrier protein] <=> NADP + (R)-3-hydroxy-cis-dodec-5-enoyl-[acyl-carrier protein] in the cytosol. 3-oxoacyl-[acyl-carrier-protein] reductase (n-C12:1) (EC 1.1.1.100), encoded by CP102263_1_1334.
- (R)-3-hydroxy-cis-dodec-5-enoyl-[acyl-carrier protein] => H2O + trans-3-cis-5-dodecenoyl-[acyl-carrier protein] in the cytosol. 3-hydroxyacyl-[acyl-carrier-protein] dehydratase (n-C12:1) (EC 4.2.1.59), encoded by CP102263_1_1678.
- H+ + NADH + trans-3-cis-5-dodecenoyl-[acyl-carrier protein] <=> NAD + cis-dodec-5-enoyl-[acyl-carrier protein] in the cytosol. enoyl-[acyl-carrier-protein] reductase (NADH) (n-C12:1) (EC 1.3.1.9), no gene assigned.
- H+ + Malonyl-acyl-carrierprotein- + cis-dodec-5-enoyl-[acyl-carrier protein] => CO2 + ACP + 3-oxo-cis-myristol-7-eoyl-[acyl-carrier protein] in the cytosol. 3-oxoacyl-[acyl-carrier-protein] synthase (n-C14:1) (EC 2.3.1.179, 2.3.1.41), encoded by CP102263_1_1117.
- H+ + NADPH + 3-oxo-cis-myristol-7-eoyl-[acyl-carrier protein] <=> NADP + (R)-3-hydroxy-cis-myristol-7-eoyl-[acyl-carrier protein] in the cytosol. 3-oxoacyl-[acyl-carrier-protein] reductase (n-C14:1) (EC 1.1.1.100), encoded by CP102263_1_1334.
- (R)-3-hydroxy-cis-myristol-7-eoyl-[acyl-carrier protein] => H2O + trans-3-cis-7-myristoleoyl-[acyl-carrier protein] in the cytosol. 3-hydroxyacyl-[acyl-carrier-protein] dehydratase (n-C14:1) (EC 4.2.1.59), encoded by CP102263_1_1678.
- H+ + NADH + trans-3-cis-7-myristoleoyl-[acyl-carrier protein] <=> NAD + Tetradecenoyl-ACP in the cytosol. enoyl-[acyl-carrier-protein] reductase (NADH) (n-C14:1) (EC 1.3.1.9), no gene assigned.
- H+ + Malonyl-acyl-carrierprotein- + Tetradecenoyl-ACP => CO2 + ACP + 3-oxo-cis-palm-9-eoyl-[acyl-carrier protein] in the cytosol. 3-oxoacyl-[acyl-carrier-protein] synthase (n-C16:1) (EC 2.3.1.179, 2.3.1.41), encoded by CP102263_1_1117.
- H+ + NADPH + 3-oxo-cis-palm-9-eoyl-[acyl-carrier protein] <=> NADP + (R)-3-hydroxy-cis-palm-9-eoyl-[acyl-carrier protein] in the cytosol. 3-oxoacyl-[acyl-carrier-protein] reductase (n-C16:1) (EC 1.1.1.100), encoded by CP102263_1_1334.
- (R)-3-hydroxy-cis-palm-9-eoyl-[acyl-carrier protein] => H2O + trans-3-cis-9-palmitoleoyl-[acyl-carrier protein] in the cytosol. 3-hydroxyacyl-[acyl-carrier-protein] dehydratase (n-C16:1) (EC 4.2.1.59), encoded by CP102263_1_1678.
- H+ + NADH + trans-3-cis-9-palmitoleoyl-[acyl-carrier protein] <=> NAD + Hexadecenoyl-ACP in the cytosol. enoyl-[acyl-carrier-protein] reductase (NADH) (n-C16:1) (EC 1.3.1.9), no gene assigned.
- H+ + Malonyl-acyl-carrierprotein- + Hexadecenoyl-ACP => CO2 + ACP + 3-oxo-cis-vacc-11-enoyl-[acyl-carrier protein] in the cytosol. 3-oxoacyl-[acyl-carrier-protein] synthase (n-C18:1) (EC 2.3.1.179, 2.3.1.41), encoded by CP102263_1_1117.
- H+ + NADPH + 3-oxo-cis-vacc-11-enoyl-[acyl-carrier protein] <=> NADP + (R)-3-hydroxy-cis-vacc-11-enoyl-[acyl-carrier protein] in the cytosol. 3-oxoacyl-[acyl-carrier-protein] reductase (n-C18:1) (EC 1.1.1.100), encoded by CP102263_1_1334.
- (R)-3-hydroxy-cis-vacc-11-enoyl-[acyl-carrier protein] => H2O + trans-3-cis-11-vacceoyl-[acyl-carrier protein] in the cytosol. 3-hydroxyacyl-[acyl-carrier-protein] dehydratase (n-C18:1) (EC 4.2.1.59), encoded by CP102263_1_1678.
- H+ + NADH + trans-3-cis-11-vacceoyl-[acyl-carrier protein] <=> NAD + Octadecenoyl-ACP in the cytosol. enoyl-[acyl-carrier-protein] reductase (NADH) (n-C18:1) (EC 1.3.1.9), no gene assigned.
- ATP [cytosol] + CoA [cytosol] + H+ [extracellular space] + Decanoate [extracellular space] => 2 H+ [cytosol] + AMP [cytosol] + PPi [cytosol] + Decanoyl-CoA [cytosol]. fatty-acid-CoA ligase (decanoate transport via vectoral Co-A coupling) (EC 6.2.1.2, 6.2.1.3), encoded by CP102263_1_461 or CP102263_1_597 or CP102263_1_758.
- ATP [cytosol] + CoA [cytosol] + H+ [extracellular space] + ddca [extracellular space] => 2 H+ [cytosol] + AMP [cytosol] + PPi [cytosol] + Lauroyl-CoA [cytosol]. fatty-acid-CoA ligase (dodecanoate transport via vectoral Co-A coupling) (EC 6.2.1.2, 6.2.1.3), encoded by CP102263_1_461 or CP102263_1_597 or CP102263_1_758.
- ATP [cytosol] + CoA [cytosol] + H+ [extracellular space] + Myristic acid [extracellular space] => 2 H+ [cytosol] + AMP [cytosol] + PPi [cytosol] + Myristoyl-CoA [cytosol]. fatty-acid-CoA ligase (tetradecanoate transport via vectoral Co-A coupling) (EC 6.2.1.2, 6.2.1.3), encoded by CP102263_1_461 or CP102263_1_597 or CP102263_1_758.
- ATP [cytosol] + CoA [cytosol] + H+ [extracellular space] + tetradecenoate [extracellular space] => H+ [cytosol] + AMP [cytosol] + PPi [cytosol] + Tetradecenoyl-CoA [cytosol]. fatty-acid-CoA ligase (tetradecenoate transport via vectoral Co-A coupling) (EC 6.2.1.2, 6.2.1.3), encoded by CP102263_1_461 or CP102263_1_597 or CP102263_1_758.
- ATP [cytosol] + CoA [cytosol] + H+ [extracellular space] + Palmitate [extracellular space] => 2 H+ [cytosol] + AMP [cytosol] + PPi [cytosol] + Palmitoyl-CoA [cytosol]. fatty-acid-CoA ligase (hexadecanoate transport via vectoral Co-A coupling) (EC 6.2.1.2, 6.2.1.3), encoded by CP102263_1_461 or CP102263_1_597 or CP102263_1_758.
- ATP [cytosol] + CoA [cytosol] + H+ [extracellular space] + hexadecenoate [extracellular space] => H+ [cytosol] + AMP [cytosol] + PPi [cytosol] + Hexadecenoyl-CoA [cytosol]. fatty-acid-CoA ligase (hexadecenoate transport via vectoral Co-A coupling) (EC 6.2.1.2, 6.2.1.3), encoded by CP102263_1_461 or CP102263_1_597 or CP102263_1_758.
- ATP [cytosol] + CoA [cytosol] + H+ [extracellular space] + ocdca [extracellular space] => 2 H+ [cytosol] + AMP [cytosol] + PPi [cytosol] + strcoa [cytosol]. fatty-acid-CoA ligase (octadecanoate transport via vectoral Co-A coupling) (EC 6.2.1.2, 6.2.1.3), encoded by CP102263_1_461 or CP102263_1_597 or CP102263_1_758.
- ATP [cytosol] + CoA [cytosol] + H+ [extracellular space] + octadecenoate [extracellular space] => H+ [cytosol] + AMP [cytosol] + PPi [cytosol] + Octadecenoyl-CoA [cytosol]. fatty-acid-CoA ligase (octadecenoate transport via vectoral Co-A coupling) (EC 6.2.1.2, 6.2.1.3), encoded by CP102263_1_461 or CP102263_1_597 or CP102263_1_758.
- ATP [cytosol] + CoA [cytosol] + H+ [extracellular space] + Hexanoate [extracellular space] => 2 H+ [cytosol] + AMP [cytosol] + PPi [cytosol] + Hexanoyl-CoA [cytosol]. fatty-acid-CoA ligase (hexanoate transport via vectoral Co-A coupling) (EC 6.2.1.2, 6.2.1.3), encoded by CP102263_1_461 or CP102263_1_597 or CP102263_1_758.
- ATP [cytosol] + CoA [cytosol] + H+ [extracellular space] + octanoate [extracellular space] => 2 H+ [cytosol] + AMP [cytosol] + PPi [cytosol] + Octanoyl-CoA [cytosol]. fatty-acid-CoA ligase (octanoate transport via vectoral Co-A coupling) (EC 6.2.1.2, 6.2.1.3), encoded by CP102263_1_461 or CP102263_1_597 or CP102263_1_758.
- ATP + CoA + octadecynoate => AMP + PPi + Octadecynoyl-CoA in the cytosol. fatty-acid--CoA ligase (octadecynoate) (EC 6.2.1.2, 6.2.1.3), encoded by CP102263_1_461 or CP102263_1_597 or CP102263_1_758.
- H2O + Octadecanoyl-ACP => H+ + ACP + ocdca in the cytosol. fatty-acyl-ACP hydrolase (EC 3.1.2.14), no gene assigned.
- ATP + CoA + Fatty acid (Iso-C16:1) <=> H+ + AMP + PPi + Iso-C16:1 CoA in the cytosol. fatty-acid--CoA ligase (Iso-C16:1) (EC 6.2.1.2, 6.2.1.3), encoded by CP102263_1_461 or CP102263_1_597 or CP102263_1_758.
- ATP + CoA + Fatty acid (Anteiso-C17:1) <=> H+ + AMP + PPi + Anteiso-C17:1 CoA in the cytosol. fatty-acid--CoA ligase (anteiso-C17:1) (EC 6.2.1.2, 6.2.1.3), encoded by CP102263_1_461 or CP102263_1_597 or CP102263_1_758.
- ATP + CoA + Fatty acid (Iso-C17:1) <=> H+ + AMP + PPi + Iso-C17:1 CoA in the cytosol. fatty-acid--CoA ligase (Iso-C17:1) (EC 6.2.1.2, 6.2.1.3), encoded by CP102263_1_461 or CP102263_1_597 or CP102263_1_758.
- ATP + CoA + fa1 => AMP + PPi + Iso-C14:0 CoA in the cytosol. fatty-acid--CoA ligase (Iso-C14:0) (EC 6.2.1.2, 6.2.1.3), encoded by CP102263_1_461 or CP102263_1_597 or CP102263_1_758.
- ATP + CoA + fa4 => AMP + PPi + Anteiso-C15:0 CoA in the cytosol. fatty-acid--CoA ligase (anteiso-C15:0) (EC 6.2.1.2, 6.2.1.3), encoded by CP102263_1_461 or CP102263_1_597 or CP102263_1_758.
- ATP + CoA + fa3 => AMP + PPi + Iso-C15:0 CoA in the cytosol. fatty-acid--CoA ligase (Iso-C15:0) (EC 6.2.1.2, 6.2.1.3), encoded by CP102263_1_461 or CP102263_1_597 or CP102263_1_758.
- ATP + CoA + fa6 => AMP + PPi + Iso-C16:0 CoA in the cytosol. fatty-acid--CoA ligase (Iso-C16:0) (EC 6.2.1.2, 6.2.1.3), encoded by CP102263_1_461 or CP102263_1_597 or CP102263_1_758.
- ATP + CoA + fa11 => AMP + PPi + Iso-C17:0 CoA in the cytosol. fatty-acid--CoA ligase (Iso-C17:0) (EC 6.2.1.2, 6.2.1.3), encoded by CP102263_1_461 or CP102263_1_597 or CP102263_1_758.
- ATP + CoA + Oleate => H+ + AMP + PPi + cis-octadec-9-enoyl-coa in the cytosol. acyl coa transferase (c18:1(c9)) (EC 6.2.1.2, 6.2.1.3), encoded by CP102263_1_461 or CP102263_1_597 or CP102263_1_758.
- 12 H+ + 8 NADPH + 4 Malonyl-acyl-carrierprotein- + Iso-C6:0 ACP => 4 CO2 + 4 H2O + 8 NADP + 4 ACP + Iso-C14:0 ACP in the cytosol. b-ketoacyl synthetase (Iso-C14:0) (EC 2.3.1.179, 2.3.1.41), encoded by CP102263_1_1117.
- 12 H+ + 8 NADPH + 4 Malonyl-acyl-carrierprotein- + Iso-C7:0 ACP => 4 CO2 + 4 H2O + 8 NADP + 4 ACP + iso-C15:0 ACP in the cytosol. b-ketoacyl synthetase (Iso-C15:0) (EC 2.3.1.179, 2.3.1.41), encoded by CP102263_1_1117.
- 15 H+ + 10 NADPH + 5 Malonyl-acyl-carrierprotein- + Fatty Acid (n-C5:0 ACP) => 5 CO2 + 5 H2O + 10 NADP + 5 ACP + pentadecanoyl-ACP (n-C15:0ACP) in the cytosol. b-ketoacyl synthetase (C15:0) (EC 2.3.1.179, 2.3.1.41), encoded by CP102263_1_1117.
- 15 H+ + 10 NADPH + 5 Malonyl-acyl-carrierprotein- + Iso-C6:0 ACP => 5 CO2 + 5 H2O + 10 NADP + 5 ACP + Iso-C16:0 ACP in the cytosol. b-ketoacyl synthetase (Iso-C16:0) (EC 2.3.1.179, 2.3.1.41), encoded by CP102263_1_1117.
- 18 H+ + 12 NADPH + 6 Malonyl-acyl-carrierprotein- + Fatty Acid (n-C5:0 ACP) => 6 CO2 + 6 H2O + 12 NADP + 6 ACP + heptadecanoyl-ACP (n-C17:0ACP) in the cytosol. b-ketoacyl synthetase (C17:0) (EC 2.3.1.179, 2.3.1.41), encoded by CP102263_1_1117.

Genes: CP102263_1_461, CP102263_1_597, CP102263_1_758, CP102263_1_1678, CP102263_1_1334, CP102263_1_1117, CP102263_1_3416, CP102263_1_368, CP102263_1_1448, CP102263_1_3576